miBC2022_Adlercreutzia_murintestinalis_DSM112345-draft (thh32/MiMiC2): NADH to cytochrome bd oxidase electron transfer I
Organism: an organism or community that the file does not name
15 reactions and 6 genes.

1. quinone reductase (rxn05747_c0), EC 7.1.1.2, 1.6.5.3
   H+ + NADH + Menaquinone 7 → NAD + mql7  (cytosol)
   Genes: NODE_11_length_80567_cov_14.797304_21227_23224 and (NODE_11_length_80567_cov_14.797304_26515_28128 or NODE_13_length_66189_cov_14.588532_6347_7387) and NODE_11_length_80567_cov_14.797304_25019_26377 and NODE_8_length_92027_cov_14.737673_18702_20471

2. NADH:ubiquinone oxidoreductase (rxn06108_c0), EC 7.1.1.2, 1.6.5.3
   H+ + NADH + Q → NAD + QH2  (cytosol)
   Genes: NODE_11_length_80567_cov_14.797304_21227_23224 and (NODE_11_length_80567_cov_14.797304_26515_28128 or NODE_13_length_66189_cov_14.588532_6347_7387) and NODE_11_length_80567_cov_14.797304_25019_26377 and NODE_8_length_92027_cov_14.737673_18702_20471

3. cytochrome oxidase bd (ubiquinol-8: 2 protons) (periplasm) (rxn08288_c0), EC 7.1.1.7, 1.10.3.14
   2 H+ [cytosol] + 0.5 O2 [cytosol] + Ubiquinol-8 [cytosol] → H2O [cytosol] + 2 H+ [extracellular space] + Ubiquinone-8 [cytosol]
   Genes: NODE_5_length_114693_cov_14.935855_64424_65758

4. NADH dehydrogenase (ubiquinone-8 & 3 protons) (periplasm) (rxn08972_c0), EC 7.1.1.2, 1.6.5.3
   5 H+ [cytosol] + NADH [cytosol] + Ubiquinone-8 [cytosol] ⇌ NAD [cytosol] + 4 H+ [extracellular space] + Ubiquinol-8 [cytosol]
   Genes: NODE_11_length_80567_cov_14.797304_21227_23224 and (NODE_11_length_80567_cov_14.797304_26515_28128 or NODE_13_length_66189_cov_14.588532_6347_7387) and NODE_11_length_80567_cov_14.797304_25019_26377 and NODE_8_length_92027_cov_14.737673_18702_20471

5. dihydronicotinamide adenine dinucleotide-coenzyme Q reductase (rxn08975_c0), EC 7.1.1.2, 1.6.5.3
   H+ + NADH + Ubiquinone-8 → NAD + Ubiquinol-8  (cytosol)
   Genes: NODE_11_length_80567_cov_14.797304_21227_23224 and (NODE_11_length_80567_cov_14.797304_26515_28128 or NODE_13_length_66189_cov_14.588532_6347_7387) and NODE_11_length_80567_cov_14.797304_25019_26377 and NODE_8_length_92027_cov_14.737673_18702_20471

6. Complex I dehydrogenase (rxn09523_c0), EC 7.1.1.2, 1.6.5.3
   H+ + NADH + Ubiquinone-6 → NAD + Ubiquinol-6  (cytosol)
   Genes: NODE_11_length_80567_cov_14.797304_21227_23224 and (NODE_11_length_80567_cov_14.797304_26515_28128 or NODE_13_length_66189_cov_14.588532_6347_7387) and NODE_11_length_80567_cov_14.797304_25019_26377 and NODE_8_length_92027_cov_14.737673_18702_20471

7. ubiquinol oxidase (rxn12494_c0), EC 7.1.1.7, 1.10.3.14
   4 H+ [cytosol] + O2 [cytosol] + 2 Ubiquinol-8 [cytosol] → 2 H2O [cytosol] + 4 H+ [extracellular space] + 2 Ubiquinone-8 [cytosol]
   Genes: NODE_5_length_114693_cov_14.935855_64424_65758

8. NADH dehydrogenase (menaquinone-7 & 4 protons) (rxn13727_c0), EC 7.1.1.2, 1.6.5.3
   5 H+ [cytosol] + NADH [cytosol] + Menaquinone 7 [cytosol] → NAD [cytosol] + 4 H+ [extracellular space] + mql7 [cytosol]
   Genes: NODE_11_length_80567_cov_14.797304_21227_23224 and (NODE_11_length_80567_cov_14.797304_26515_28128 or NODE_13_length_66189_cov_14.588532_6347_7387) and NODE_11_length_80567_cov_14.797304_25019_26377 and NODE_8_length_92027_cov_14.737673_18702_20471

9. NADH dehydrogenase (methylmenaquinone-7 & 4 protons) (rxn13729_c0), EC 7.1.1.2, 1.6.5.3
   5 H+ [cytosol] + NADH [cytosol] + methylmenaquinone 7 [cytosol] ⇌ NAD [cytosol] + 4 H+ [extracellular space] + methymenaquinol 7 [cytosol]
   Genes: NODE_11_length_80567_cov_14.797304_21227_23224 and (NODE_11_length_80567_cov_14.797304_26515_28128 or NODE_13_length_66189_cov_14.588532_6347_7387) and NODE_11_length_80567_cov_14.797304_25019_26377 and NODE_8_length_92027_cov_14.737673_18702_20471

10. NADH dehydrogenase (menaquinone-8 & 0 protons) (rxn08971_c0), EC 7.1.1.2, 1.6.5.3
   H+ + NADH + Menaquinone 8 → NAD + Menaquinol 8  (cytosol)
   Genes: NODE_11_length_80567_cov_14.797304_21227_23224 and (NODE_11_length_80567_cov_14.797304_26515_28128 or NODE_13_length_66189_cov_14.588532_6347_7387) and NODE_11_length_80567_cov_14.797304_25019_26377 and NODE_8_length_92027_cov_14.737673_18702_20471

11. NADH dehydrogenase (menaquinone-8 & 3 protons) (periplasm) (rxn08973_c0), EC 7.1.1.2, 1.6.5.3
   NAD [cytosol] + 3 H+ [extracellular space] + Menaquinol 8 [cytosol] → 4 H+ [cytosol] + NADH [cytosol] + Menaquinone 8 [cytosol]
   Genes: NODE_11_length_80567_cov_14.797304_21227_23224 and (NODE_11_length_80567_cov_14.797304_26515_28128 or NODE_13_length_66189_cov_14.588532_6347_7387) and NODE_11_length_80567_cov_14.797304_25019_26377 and NODE_8_length_92027_cov_14.737673_18702_20471

12. NADH dehydrogenase (menaquinone-8 & 2 protons) (rxn10123_c0), EC 7.1.1.2, 1.6.5.3
   3 H+ [cytosol] + NADH [cytosol] + Menaquinone 8 [cytosol] → NAD [cytosol] + 2 H+ [extracellular space] + Menaquinol 8 [cytosol]
   Genes: NODE_11_length_80567_cov_14.797304_21227_23224 and (NODE_11_length_80567_cov_14.797304_26515_28128 or NODE_13_length_66189_cov_14.588532_6347_7387) and NODE_11_length_80567_cov_14.797304_25019_26377 and NODE_8_length_92027_cov_14.737673_18702_20471

13. NADH dehydrogenase (demethylmenaquinone-8 & 3 protons) (periplasm) (rxn08974_c0), EC 7.1.1.2, 1.6.5.3
   NAD [cytosol] + 3 H+ [extracellular space] + 2-Demethylmenaquinol 8 [cytosol] → 4 H+ [cytosol] + NADH [cytosol] + 2-Demethylmenaquinone 8 [cytosol]
   Genes: NODE_11_length_80567_cov_14.797304_21227_23224 and (NODE_11_length_80567_cov_14.797304_26515_28128 or NODE_13_length_66189_cov_14.588532_6347_7387) and NODE_11_length_80567_cov_14.797304_25019_26377 and NODE_8_length_92027_cov_14.737673_18702_20471

14. quinone reductase (rxn08976_c0), EC 7.1.1.2, 1.6.5.3
   H+ + NADH + 2-Demethylmenaquinone 8 → NAD + 2-Demethylmenaquinol 8  (cytosol)
   Genes: NODE_11_length_80567_cov_14.797304_21227_23224 and (NODE_11_length_80567_cov_14.797304_26515_28128 or NODE_13_length_66189_cov_14.588532_6347_7387) and NODE_11_length_80567_cov_14.797304_25019_26377 and NODE_8_length_92027_cov_14.737673_18702_20471

15. NADH dehydrogenase (demethylmenaquinone-8 & 2.8 protons) (rxn10124_c0), EC 7.1.1.2, 1.6.5.3
   3.8 H+ [cytosol] + NADH [cytosol] + 2-Demethylmenaquinone 8 [cytosol] → NAD [cytosol] + 2.8 H+ [extracellular space] + 2-Demethylmenaquinol 8 [cytosol]
   Genes: NODE_11_length_80567_cov_14.797304_21227_23224 and (NODE_11_length_80567_cov_14.797304_26515_28128 or NODE_13_length_66189_cov_14.588532_6347_7387) and NODE_11_length_80567_cov_14.797304_25019_26377 and NODE_8_length_92027_cov_14.737673_18702_20471

Genes: NODE_11_length_80567_cov_14.797304_21227_23224, NODE_11_length_80567_cov_14.797304_26515_28128, NODE_13_length_66189_cov_14.588532_6347_7387, NODE_11_length_80567_cov_14.797304_25019_26377, NODE_8_length_92027_cov_14.737673_18702_20471, NODE_5_length_114693_cov_14.935855_64424_65758